One subsystem of AGORA2 Staphylococcus epidermidis VCU118, a genome-scale metabolic model of Staphylococcus epidermidis VCU118, version 2.01: 7 reactions and 5 genes.

1. 5-aminosalicylic acid acetylation
   5-Aminosalicylic Acid (Mesalamine) [extracellular space] + Acetyl-CoA [cytosol] → N-Acetyl-5-Aminosalicylic Acid [extracellular space] + CoA [cytosol]
   Genes: 904336.3.2152_49.peg

2. Glycerone Phosphate Phosphohydrolase (Fostamatinib)
   O2 [extracellular space] + R788 (Fostamatinib) [extracellular space] → CO2 [extracellular space] + H+ [cytosol] + phosphate [cytosol] + R406 [extracellular space]
   Genes: 904336.3.985.peg

3. Chloramphenicol Microbiota nitroreduction
   Chloramphenicol + H+ + NADPH ⇌ H2O + NADP+ + Nitrosochloramphenicol  (cytosol)
   Genes: 904336.3.172.peg or 904336.3.828.peg

4. Clonazepam Microbiota nitroreduction
   Clonazepam + 3 H+ + 3 NADPH ⇌ 7-Aminoclonazepam + 2 H2O + 3 NADP+  (cytosol)
   Genes: 904336.3.172.peg or 904336.3.828.peg

5. Cytidine Deaminase (Gemcitabine)
   Gemcitabine + H2O + H+ → 2,2-Difluorodeoxyuridine + Ammonium  (cytosol)
   Genes: 904336.3.1276.peg

6. 5-aminosalicylic acid acetylation
   Acetyl-CoA [cytosol] + Isoniazid [extracellular space] ⇌ N-Acetylisoniazid [extracellular space] + CoA [cytosol]
   Genes: 904336.3.2152_49.peg

7. Nitrazepam Microbiota nitroreduction
   3 H+ + 3 NADPH + Nitrazepam, Benzalin, Neozepam ⇌ 7-Amino Nitrozepam + 2 H2O + 3 NADP+  (cytosol)
   Genes: 904336.3.172.peg or 904336.3.828.peg

Subsystem: Drug metabolism